UTP and CTP de novo biosynthesis in Klebsiella variicola
Subsystem of Klebsiella_variicola_Metacyc (JunGeng/Microbiota-D3), a genome-scale metabolic model of Klebsiella variicola. It holds 3 reactions and 4 genes.

- ATP + UMP → ADP + UDP in the system. UMP kinase (EC 2.7.4.22, 2.7.4.14), encoded by WP_004098747.1.
- ATP + UDP → ADP + UTP in the system. UDP kinase (EC 2.7.4.6), encoded by WP_002892184.1 or WP_004144312.1.
- ATP + L-glutamine + UTP + H2O → ADP + CTP + L-glutamate + 2 H+ + phosphate in the system. CTP synthetase;CTP synthase (EC 6.3.4.2), encoded by WP_008806244.1.